Gut microbiome atlas model msp_0429: Fructose and mannose metabolism
Organism: Alistipes timonensis (metagenomic species pangenome msp_0429)
10 reactions.
The model file names no subsystems; reactions are grouped by the subsystem or pathway that their identifiers have in BiGG, VMH, KEGG or MetaCyc, so a group may be only a fragment of its pathway.

reaction | equation | compartment | EC | gene rule | PMID
rxn00634: D-Glucitol:NAD+ 2-oxidoreductase | NAD + Sorbitol <=> NADH + H+ + D-Fructose | cytosol | 1.1.1.14, 1.1.1.15 | - | -
rxn01329: D-Mannose 6-phosphate 1,6-phosphomutase | D-mannose-6-phosphate <=> D-Mannose1-phosphate | cytosol | 5.4.2.8 | - | -
rxn00641: GTP:alpha-D-mannose-1-phosphate guanylyltransferase | GTP + D-Mannose1-phosphate <=> PPi + GDP-mannose | cytosol | 2.7.7.13 | - | -
rxn00642: GDPmannose 4,6-hydro-lyase | GDP-mannose => H2O + GDP-4-dehydro-D-rhamnose | cytosol | 4.2.1.47 | - | -
rxn03962: GDP-L-fucose:NADP+ 4-oxidoreductase (3,5-epimerizing) | NADPH + H+ + GDP-4-dehydro-D-rhamnose => NADP + GDP-L-fucose | cytosol | 1.1.1.271 | - | -
rxn01761: L-Rhamnose ketol-isomerase | L-Rhamnose <=> L-Rhamnulose | cytosol | 5.3.1.14 | - | -
rxn02161: ATP:L-rhamnulose 1-phosphotransferase | ATP + L-Rhamnulose <=> ADP + L-Rhamnulose 1-phosphate | cytosol | 2.7.1.5 | - | -
rxn01621: L-Rhamnulose-1-phosphate lactaldehyde-lyase | L-Rhamnulose 1-phosphate <=> Glycerone-phosphate + L-Lactaldehyde | cytosol | 4.1.2.19 | - | -
rxn01870: D-Fructose 1-phosphate D-glyceraldehyde-3-phosphate-lyase | D-fructose-1-phosphate => Glycerone-phosphate + D-Glyceraldehyde | cytosol | 4.1.2.13 | - | -
rxn02263: L-Fucose ketol-isomerase | L-Fucose <=> L-Fuculose | cytosol | 5.3.1.25 | - | -